# Cardiolipin Biosynthesis CL(20:3(11Z,14Z,17Z)/20:5(5Z,8Z,11Z,14Z,17Z)/18:2(9Z,12Z)/20:3(11Z,14Z,17Z)) (SMP0337671)

Organism: Mus musculus
Category: Metabolite Pathway / Metabolic

## Summary
Cardiolipin (CL) is an important component of the inner mitochondrial membrane where it constitutes about 20% of the total lipid composition. It is essential for the optimal function of numerous enzymes that are involved in mitochondrial energy metabolism (Wikipedia). Cardiolipin biosynthesis occurs mainly in the mitochondria, but there also exists an alternative synthesis route for CDP-diacylglycerol that takes place in the endoplasmic reticulum. This second route may supplement this pathway. All membrane-localized enzymes are coloured dark green in the image. First, dihydroxyacetone phosphate (or glycerone phosphate) from glycolysis is used by the cytosolic enzyme glycerol-3-phosphate dehydrogenase [NAD(+)] to synthesize sn-glycerol 3-phosphate. Second, the mitochondrial outer membrane enzyme glycerol-3-phosphate acyltransferase esterifies an acyl-group to the sn-1 position of sn-glycerol 3-phosphate to form 1-acyl-sn-glycerol 3-phosphate (lysophosphatidic acid or LPA). Third, the enzyme 1-acyl-sn-glycerol-3-phosphate acyltransferase converts LPA into phosphatidic acid (PA or 1,2-diacyl-sn-glycerol 3-phosphate) by esterifying an acyl-group to the sn-2 position of the glycerol backbone. PA is then transferred to the inner mitochondrial membrane to continue cardiolipin synthesis. Fourth, magnesium-dependent phosphatidate cytidylyltransferase catalyzes the conversion of PA into CDP-diacylglycerol. Fifth, CDP-diacylglycerol--glycerol-3-phosphate 3-phosphatidyltransferase synthesizes phosphatidylglycerophosphate (PGP). Sixth, phosphatidylglycerophosphatase and protein-tyrosine phosphatase dephosphorylates PGP to form phosphatidylglycerol (PG). Last, cardiolipin synthase catalyzes the synthesis of cardiolipin by transferring a phosphatidyl group from a second CDP-diacylglycerol to PG. It requires a divalent metal cation cofactor.

## Reactions among these elements
1. Dihydroxyacetone phosphate + NADH => Glycerol 3-phosphate + NAD; enzyme: Glycerol-3-phosphate dehydrogenase [NAD(+)], cytoplasmic (Gpd1)

## Proteins
Glycerol-3-phosphate dehydrogenase [NAD(+)], cytoplasmic (Gpd1, P13707); Glycerol-3-phosphate dehydrogenase [NAD(+)], cytoplasmic (Gpd1, Q5DTS5); 1-Acyl-sn-glycerol-3-phosphate acyltransferase epsilon (Agpat5, Q9D1E8); 1-acyl-sn-glycerol-3-phosphate acyltransferase epsilon (Agpat5, Q8CGN6); Phosphatidate cytidylyltransferase 2 (Cds2, Q99L43); Phosphatidate cytidylyltransferase 2 (Cds2, Q6NSU1); CDP-diacylglycerol--glycerol-3-phosphate 3-phosphatidyltransferase, mitochondrial (Pgs1, Q8BHF7); CDP-diacylglycerol--glycerol-3-phosphate 3-phosphatidyltransferase, mitochondrial (Pgs1, Q8R4R7); Phosphatidylglycerophosphatase and protein-tyrosine phosphatase 1 (Ptpmt1, Q66GT5); Phosphatidylglycerophosphatase and protein-tyrosine phosphatase 1 (Ptpmt1, Q9D622); Glycerol-3-phosphate acyltransferase; Cardiolipin synthase

## Genes in the diagram
Gpam, Crls1

## Metabolites
Coenzyme A; Cytidine monophosphate; Cytidine triphosphate; Dihydroxyacetone phosphate; Eicosapentaenoyl-CoA; Eicosatrienoyl-CoA; Glycerol 3-phosphate; Hydrogen Ion; NAD; NADH; PG(16:0/16:0); Phosphate; Pyrophosphate; Water

## References
PMID 3027100, PMID 3755721, PMID 3015943, PMID 1721057, PMID 16682971, PMID 16141072